Nucleotide metabolism - Alistipes shahii
KEGG pathway ash01232
Organism: Alistipes shahii (Prokaryotes > Bacteria > Bacteroidota > Alistipes)
Derived from the reference map by orthology, which does not show that the pathway is active here.
Class: Pathway map

## Guanine ribonucleotide biosynthesis, IMP => GDP,GTP (module M00050, partly present)
1) IMP => Xanthosine 5'-phosphate. IMP + NAD+ + H2O <=> Xanthosine 5'-phosphate + NADH + H+ (R01130, EC 1.1.1.205). Catalysed by IMP dehydrogenase: AL1_11600.
2) Xanthosine 5'-phosphate => GMP. ATP + Xanthosine 5'-phosphate + Ammonia <=> AMP + Diphosphate + GMP (R01230, EC 6.3.5.2). Catalysed by GMP synthase (glutamine-hydrolysing): AL1_11620. Alternatively: ATP + Xanthosine 5'-phosphate + L-Glutamine + H2O <=> AMP + Diphosphate + GMP + L-Glutamate (R01231, EC 6.3.5.2). Catalysed by GMP synthase (glutamine-hydrolysing): AL1_11620.
3) GMP <=> GDP. ATP + GMP <=> ADP + GDP (R00332, EC 2.7.4.8). Catalysed by guanylate kinase: AL1_06970.
4) GDP <=> GTP. Reaction R00330. No gene is listed for this step.

## Adenine ribonucleotide biosynthesis, IMP => ADP,ATP (module M00049, partly present)
1) IMP => N6-(1,2-Dicarboxyethyl)-AMP. GTP + IMP + L-Aspartate <=> GDP + Orthophosphate + N6-(1,2-Dicarboxyethyl)-AMP (R01135, EC 6.3.4.4). Catalysed by adenylosuccinate synthase: AL1_02930.
2) N6-(1,2-Dicarboxyethyl)-AMP => AMP. N6-(1,2-Dicarboxyethyl)-AMP <=> Fumarate + AMP (R01083, EC 4.3.2.2). Catalysed by adenylosuccinate lyase: AL1_24020.
3) AMP <=> ADP. ATP + AMP <=> 2 ADP (R00127, EC 2.7.4.3). Catalysed by adenylate kinase: AL1_22590.
4) ADP <=> ATP. Reaction R00331. No gene is listed for this step.

## Pyrimidine ribonucleotide biosynthesis, UMP => UDP/UTP,CDP/CTP (module M00052, partly present)
1) UMP <=> UDP. ATP + UMP <=> ADP + UDP (R00158, EC 2.7.4.22). Catalysed by uridylate kinase: AL1_10650.
2) UDP <=> UTP. Reaction R00156. No gene is listed for this step.
3) UTP => CTP. ATP + UTP + Ammonia <=> ADP + Orthophosphate + CTP (R00571, EC 6.3.4.2). Catalysed by CTP synthase: AL1_14200. Alternatively: ATP + UTP + L-Glutamine + H2O <=> ADP + Orthophosphate + CTP + L-Glutamate (R00573, EC 6.3.4.2). Catalysed by CTP synthase: AL1_14200.
4) CTP <=> CDP. Reaction R00570. No gene is listed for this step.

## Guanine ribonucleotide degradation, GMP => Urate (module M00959, partly present)
1) GMP => Guanosine. GMP + H2O <=> Guanosine + Orthophosphate (R01227, EC 3.1.3.5). Catalysed by 5'/3'-nucleotidase: AL1_17450; 5'-nucleotidase / UDP-sugar diphosphatase: AL1_22480.
2) Guanosine <=> Guanine. Guanosine + Orthophosphate <=> Guanine + alpha-D-Ribose 1-phosphate (R02147, EC 2.4.2.1). Catalysed by purine-nucleoside phosphorylase: AL1_21070.
3) Guanine => Xanthine. Reaction R01676. No gene is listed for this step.
4) Xanthine => Urate. Reaction R02103 or R02107. No gene is listed for this step.

## Further reactions
  ADP => dADP. dADP + Thioredoxin disulfide + H2O <=> Thioredoxin + ADP (R02017, EC 1.17.4.1). Catalysed by ribonucleoside-diphosphate reductase alpha chain: AL1_22110.
  GDP => dGDP. dGDP + Thioredoxin disulfide + H2O <=> GDP + Thioredoxin (R02019, EC 1.17.4.1). Catalysed by ribonucleoside-diphosphate reductase alpha chain: AL1_22110.
  CDP => dCDP. dCDP + Thioredoxin disulfide + H2O <=> Thioredoxin + CDP (R02024, EC 1.17.4.1). Catalysed by ribonucleoside-diphosphate reductase alpha chain: AL1_22110.
  UDP <=> dUDP. dUDP + Thioredoxin disulfide + H2O <=> Thioredoxin + UDP (R02018, EC 1.17.4.1). Catalysed by ribonucleoside-diphosphate reductase alpha chain: AL1_22110.
  dTMP => dTDP. ATP + dTMP <=> ADP + dTDP (R02094, EC 2.7.4.9). Catalysed by dTMP kinase: AL1_11860.
  IMP => Inosine. IMP + H2O <=> Inosine + Orthophosphate (R01126, EC 3.1.3.5). Catalysed by 5'/3'-nucleotidase: AL1_17450; 5'-nucleotidase / UDP-sugar diphosphatase: AL1_22480.
  AMP => Adenosine. AMP + H2O <=> Adenosine + Orthophosphate (R00183, EC 3.1.3.5). Catalysed by 5'/3'-nucleotidase: AL1_17450; 5'-nucleotidase / UDP-sugar diphosphatase: AL1_22480.
  Inosine <=> Hypoxanthine. Inosine + Orthophosphate <=> Hypoxanthine + alpha-D-Ribose 1-phosphate (R01863, EC 2.4.2.1). Catalysed by purine-nucleoside phosphorylase: AL1_21070.
  Hypoxanthine => IMP. IMP + Diphosphate <=> Hypoxanthine + 5-Phospho-alpha-D-ribose 1-diphosphate (R01132, EC 2.4.2.8). Catalysed by hypoxanthine phosphoribosyltransferase: AL1_13990.
  dGMP => Deoxyguanosine. dGMP + H2O <=> Deoxyguanosine + Orthophosphate (R01968, EC 3.1.3.5). Catalysed by 5'/3'-nucleotidase: AL1_17450; 5'-nucleotidase / UDP-sugar diphosphatase: AL1_22480.
  Deoxyguanosine <=> Guanine. Deoxyguanosine + Orthophosphate <=> Guanine + 2-Deoxy-D-ribose 1-phosphate (R01969, EC 2.4.2.1). Catalysed by purine-nucleoside phosphorylase: AL1_21070.
  Guanine => GMP. GMP + Diphosphate <=> Guanine + 5-Phospho-alpha-D-ribose 1-diphosphate (R01229, EC 2.4.2.8). Catalysed by hypoxanthine phosphoribosyltransferase: AL1_13990.
  dGMP <=> dGDP. ATP + dGMP <=> ADP + dGDP (R02090, EC 2.7.4.8). Catalysed by guanylate kinase: AL1_06970.
  Uracil => UMP. UMP + Diphosphate <=> Uracil + 5-Phospho-alpha-D-ribose 1-diphosphate (R00966, EC 2.4.2.9). Catalysed by uracil phosphoribosyltransferase: AL1_14980.
  UMP => Uridine. UMP + H2O <=> Uridine + Orthophosphate (R00963, EC 3.1.3.5). Catalysed by 5'/3'-nucleotidase: AL1_17450; 5'-nucleotidase / UDP-sugar diphosphatase: AL1_22480.
  Uridine => UMP. ATP + Uridine <=> ADP + UMP (R00964, EC 2.7.1.48). Catalysed by uridine kinase: AL1_04790, AL1_22470.
  Uridine => UMP. GTP + Uridine <=> GDP + UMP (R00968, EC 2.7.1.48). Catalysed by uridine kinase: AL1_04790, AL1_22470.
  Uridine <=> Uracil. Uridine + Orthophosphate <=> Uracil + alpha-D-Ribose 1-phosphate (R01876, EC 2.4.2.3). Catalysed by uridine phosphorylase: AL1_05130.
  CMP => Cytidine. CMP + H2O <=> Cytidine + Orthophosphate (R00511, EC 3.1.3.5). Catalysed by 5'/3'-nucleotidase: AL1_17450; 5'-nucleotidase / UDP-sugar diphosphatase: AL1_22480.
  Cytidine => CMP. ATP + Cytidine <=> ADP + CMP (R00513, EC 2.7.1.48). Catalysed by uridine kinase: AL1_04790, AL1_22470.
  CMP <=> CDP. ATP + CMP <=> ADP + CDP (R00512, EC 2.7.4.25). Catalysed by CMP/dCMP kinase: AL1_14860.
  Cytidine => CMP. GTP + Cytidine <=> GDP + CMP (R00517, EC 2.7.1.48). Catalysed by uridine kinase: AL1_04790, AL1_22470.
  Cytidine => Uridine. Cytidine + H2O <=> Uridine + Ammonia (R01878, EC 3.5.4.5). Catalysed by cytidine deaminase: AL1_17020.
  dCMP => dUMP. dCMP + H2O <=> dUMP + Ammonia (R01663, EC 3.5.4.12). Catalysed by dCMP deaminase: AL1_20980.
  dUMP => dUDP. ATP + dUMP <=> ADP + dUDP (R02098, EC 2.7.4.9). Catalysed by dTMP kinase: AL1_11860.
  dUMP => Deoxyuridine. dUMP + H2O <=> Deoxyuridine + Orthophosphate (R02102, EC 3.1.3.5). Catalysed by 5'/3'-nucleotidase: AL1_17450; 5'-nucleotidase / UDP-sugar diphosphatase: AL1_22480.
  Deoxyuridine => dUMP. ATP + Deoxyuridine <=> ADP + dUMP (R02099, EC 2.7.1.21). Catalysed by thymidine kinase: AL1_27440.
  dCMP => Deoxycytidine. dCMP + H2O <=> Deoxycytidine + Orthophosphate (R01664, EC 3.1.3.5). Catalysed by 5'/3'-nucleotidase: AL1_17450; 5'-nucleotidase / UDP-sugar diphosphatase: AL1_22480.
  Deoxycytidine => dCMP. ATP + Deoxycytidine <=> ADP + dCMP (R01666, EC 2.7.1.74). Catalysed by deoxyadenosine/deoxycytidine kinase: AL1_13560.
  dCMP <=> dCDP. ATP + dCMP <=> ADP + dCDP (R01665, EC 2.7.4.25). Catalysed by CMP/dCMP kinase: AL1_14860.
  Deoxycytidine => Deoxyuridine. Deoxycytidine + H2O <=> Deoxyuridine + Ammonia (R02485, EC 3.5.4.5). Catalysed by cytidine deaminase: AL1_17020.
  dTMP => Thymidine. dTMP + H2O <=> Thymidine + Orthophosphate (R01569, EC 3.1.3.5). Catalysed by 5'/3'-nucleotidase: AL1_17450; 5'-nucleotidase / UDP-sugar diphosphatase: AL1_22480.
  Thymidine => dTMP. ATP + Thymidine <=> ADP + dTMP (R01567, EC 2.7.1.21). Catalysed by thymidine kinase: AL1_27440.
  dTTP => dTMP. dTTP + H2O <=> dTMP + Diphosphate (R11323, EC 3.6.1.-). Catalysed by nucleoside triphosphate pyrophosphatase: AL1_16900.
  Adenosine <=> Adenine. Adenosine + Orthophosphate <=> Adenine + alpha-D-Ribose 1-phosphate (R01561, EC 2.4.2.1). Catalysed by purine-nucleoside phosphorylase: AL1_21070.
  Xanthine => Xanthosine 5'-phosphate. Xanthosine 5'-phosphate + Diphosphate <=> Xanthine + 5-Phospho-alpha-D-ribose 1-diphosphate (R02142, EC 2.4.2.8). Catalysed by hypoxanthine phosphoribosyltransferase: AL1_13990.
  Xanthosine 5'-phosphate => Xanthosine. Xanthosine 5'-phosphate + H2O <=> Xanthosine + Orthophosphate (R02719, EC 3.1.3.5). Catalysed by 5'/3'-nucleotidase: AL1_17450; 5'-nucleotidase / UDP-sugar diphosphatase: AL1_22480.
  Xanthosine <=> Xanthine. Xanthosine + Orthophosphate <=> Xanthine + alpha-D-Ribose 1-phosphate (R02297, EC 2.4.2.1). Catalysed by purine-nucleoside phosphorylase: AL1_21070.
  ATP => dATP. ATP + Formate <=> dATP + CO2 + H2O (R11634, EC 1.1.98.6). Catalysed by ribonucleoside-triphosphate reductase (formate): AL1_05870, AL1_28470.
  GTP => dGTP. GTP + Formate <=> dGTP + CO2 + H2O (R11633, EC 1.1.98.6). Catalysed by ribonucleoside-triphosphate reductase (formate): AL1_05870, AL1_28470.
  UTP => UMP. UTP + H2O <=> UMP + Diphosphate (R00662, EC 3.6.1.-). Catalysed by nucleoside triphosphate pyrophosphatase: AL1_16900.
  UTP => dUTP. UTP + Formate <=> dUTP + CO2 + H2O (R11635, EC 1.1.98.6). Catalysed by ribonucleoside-triphosphate reductase (formate): AL1_05870, AL1_28470.
  CTP => CMP. CTP + H2O <=> CMP + Diphosphate (R00515, EC 3.6.1.-). Catalysed by nucleoside triphosphate pyrophosphatase: AL1_16900.
  CTP => dCTP. CTP + Formate <=> dCTP + CO2 + H2O (R11636, EC 1.1.98.6). Catalysed by ribonucleoside-triphosphate reductase (formate): AL1_05870, AL1_28470.
  XTP => Xanthosine 5'-phosphate. XTP + H2O <=> Xanthosine 5'-phosphate + Diphosphate (R02720, EC 3.6.1.66). Catalysed by XTP/dITP diphosphohydrolase: AL1_16170.
  dITP => 2'-Deoxyinosine 5'-phosphate. dITP + H2O <=> 2'-Deoxyinosine 5'-phosphate + Diphosphate (R03531, EC 3.6.1.66). Catalysed by XTP/dITP diphosphohydrolase: AL1_16170.
  2'-Deoxyinosine 5'-phosphate => Deoxyinosine. 2'-Deoxyinosine 5'-phosphate + H2O <=> Deoxyinosine + Orthophosphate (R12958, EC 3.1.3.5). Catalysed by 5'/3'-nucleotidase: AL1_17450; 5'-nucleotidase / UDP-sugar diphosphatase: AL1_22480.
  Deoxyinosine <=> Hypoxanthine. Deoxyinosine + Orthophosphate <=> Hypoxanthine + 2-Deoxy-D-ribose 1-phosphate (R02748, EC 2.4.2.1). Catalysed by purine-nucleoside phosphorylase: AL1_21070.
  dAMP <=> dADP. ATP + dAMP <=> ADP + dADP (R01547, EC 2.7.4.3). Catalysed by adenylate kinase: AL1_22590.
  dAMP => Deoxyadenosine. dAMP + H2O <=> Deoxyadenosine + Orthophosphate (R02088, EC 3.1.3.5). Catalysed by 5'/3'-nucleotidase: AL1_17450; 5'-nucleotidase / UDP-sugar diphosphatase: AL1_22480.
  Deoxyadenosine => dAMP. ATP + Deoxyadenosine <=> ADP + dAMP (R02089, EC 2.7.1.76). Catalysed by deoxyadenosine/deoxycytidine kinase: AL1_13560.
  Deoxyadenosine <=> Adenine. Deoxyadenosine + Orthophosphate <=> Adenine + 2-Deoxy-D-ribose 1-phosphate (R02557, EC 2.4.2.1). Catalysed by purine-nucleoside phosphorylase: AL1_21070.
